Lysine biosynthesis in Lentilactobacillus senioris DSM 24302 = JCM 17472
Subsystem of Lactobacillus senioris DSM 24302 = JCM 17472 (Tjmoutinho/Lactobacillus), a genome-scale metabolic model of Lentilactobacillus senioris DSM 24302 = JCM 17472. It holds 3 reactions.
The model file names no subsystems; reactions are grouped by the subsystem or pathway that their identifiers have in BiGG, VMH, KEGG or MetaCyc, so a group may be only a fragment of its pathway.

- L-2-Amino-6-oxopimelate => H2O + H+ + tetrahydrodipicolinate in the cytosol. rxn03012 (EC 3.5.99.-), no gene assigned.
- ATP + meso-2,6-Diaminopimelate + UDP-N-acetylmuramoyl-L-alanyl-D-glutamate => ADP + Phosphate + H+ + UDP-N-acetylmuramoyl-L-alanyl-D-gamma-glutamyl-meso-2-6-diaminopimelate in the cytosol. UDP-N-acetylmuramoyl-L-alanyl-D-glutamate:(L)-meso-2,6-diaminoheptanedioate gamma-ligase (ADP-forming) (EC 6.3.2.13), no gene assigned.
- ATP + Ala-Ala + UDP-N-acetylmuramoyl-L-alanyl-D-gamma-glutamyl-meso-2-6-diaminopimelate => ADP + Phosphate + H+ + UDP-N-acetylmuramoyl-L-alanyl-D-glutamyl-6-carboxy-L-lysyl-D-alanyl- D-alanine in the cytosol. UDP-N-acetylmuramoyl-L-alanyl-D-glutamyl-meso-2,6-diaminoheptanedioate:D-alanyl-D-alanine ligase(ADP-forming) (EC 6.3.2.10, 6.3.2.15), no gene assigned.